Pyruvate metabolism in an organism or community that the file does not name
Subsystem of SRR9274987.asm1 (Gibbons-Lab/2021_microbiome_course_data), a genome-scale metabolic model of an organism or community that the file does not name. It holds 13 reactions and 15 genes.
The model file names no subsystems; reactions are grouped by the subsystem or pathway that their identifiers have in BiGG, VMH, KEGG or MetaCyc, so a group may be only a fragment of its pathway.

- Acetate + ATP <-> Acetyl phosphate + ADP in the cytosol. Acetate kinase (EC 2.7.2.1, 2.7.2.15), encoded by k141_44_25 or k141_74_21. Rhea 11352, 11353; KEGG R00315; MetaNetX MNXR95269.
- Acetyl-CoA + Phosphate <-> Acetyl phosphate + CoA in the cytosol. Phosphotransacetylase (EC 2.3.1.8), encoded by k141_44_24. Rhea 19521, 19522; KEGG R00230; MetaNetX MNXR103319.
- L-Lactaldehyde + NAD+ <-> H+ + Methylglyoxal + NADH in the cytosol. Alcohol dehydrogenase (L-lactaldehyde) (EC 1.1.1.21, 1.1.1.6, 1.1.1.78), encoded by k141_74_29 or k141_82_28. KEGG R02531, R10715; MetaNetX MNXR95715.
- H2O + Methylglyoxal + NAD+ -> 2 H+ + NADH + Pyruvate in the cytosol. PANO, encoded by k141_74_41.
- D-3-Amino-isobutanoate + Pyruvate <-> 2-Methyl-3-oxopropanoate + L-Alanine in the cytosol. D3AIBT, no gene assigned.
- CoA + Pyruvate -> Acetyl-CoA + Formate in the cytosol. Pyruvate formate lyase (EC 2.3.1.54), encoded by k141_51_14 or (k141_51_14 and k141_51_15). Rhea 11844, 11845; KEGG R00212; MetaNetX MNXR102514.
- Acetaldehyde + CoA + NAD+ <-> Acetyl-CoA + H+ + NADH in the cytosol. Acetaldehyde dehydrogenase (acetylating) (EC 1.2.1.10), encoded by k141_23_15 or k141_82_24. Rhea 23288, 23289; KEGG R00228; MetaNetX MNXR95210.
- Acetol cytosol + H+ + NADPH -> (S)-Propane-1,2-diol + NADP+ in the cytosol. Aldose reductase (acetol), encoded by k141_2_40 or k141_82_24. MetaNetX MNXR95789.
- Reduced glutathione + D-Lactaldehyde + NAD+ <-> H+ + (R)-S-Lactoylglutathione + NADH in the cytosol. D-Lactaldehyde NAD+ oxidoreductase (glutathione-formylating), encoded by k141_82_28. KEGG R03082; MetaNetX MNXR101009.
- L-Lactate <-> D-Lactate in the cytosol. Lactate racemase (EC 5.1.2.1), encoded by k141_2_24. Rhea 10960, 10961; KEGG R01450; MetaNetX MNXR101281.
- ATP [cytosol] + H2O [cytosol] + Sodium [cytosol] -> ADP [cytosol] + H+ [cytosol] + Sodium [extracellular space] + Phosphate [cytosol]. Sodium transport out via ABC system (EC 3.6.3.15, 3.6.3.7), encoded by k141_65_52. Rhea 14633, 14634; MetaNetX MNXR101802.
- Acetaldehyde + H+ + NADH <-> Ethanol + NAD+ in the cytosol. Alcohol dehydrogenase  reverse rxn  acetaldehyde   ethanol (EC 1.1.1.1, 1.1.1.71), encoded by k141_74_5 or k141_77_25 or k141_82_28. Rhea 25290, 25291; KEGG R00754; MetaNetX MNXR95725.
- Ethanol + NAD+ <-> Acetaldehyde + H+ + NADH in the cytosol. Alcohol dehydrogenase (ethanol) (EC 1.1.1.1, 1.1.1.71), encoded by k141_23_15 or k141_74_5 or k141_77_25 or k141_82_24 or k141_82_28. Rhea 25290, 25291; KEGG R00754; MetaNetX MNXR95725.

Genes: k141_23_15, k141_82_24, k141_44_25, k141_74_21, k141_74_29, k141_82_28, k141_74_5, k141_77_25, k141_2_40, k141_2_24, k141_65_52, k141_74_41, k141_51_14, k141_51_15, k141_44_24